# Biosynthesis of cofactors - Actinomadura welshii (part 2 of 2)
KEGG pathway aws01240
Organism: Actinomadura welshii (Prokaryotes > Bacteria > Actinomycetota > Actinomadura)
Derived from the reference map by orthology, which does not show that the pathway is active here.

Menaquinone biosynthesis, chorismate (+ polyprenyl-PP) => menaquinol (module M00116, partly present)
9) Demethylmenaquinol => Menaquinol. Demethylmenaquinol + S-Adenosyl-L-methionine <=> Menaquinol + S-Adenosyl-L-homocysteine (R09736, EC 2.1.1.163). Catalysed by demethylmenaquinone methyltransferase / 2-methoxy-6-polyprenyl-1,4-benzoquinol methylase: ACN3XK_58735, ACN3XK_59565.

De novo pyrimidine biosynthesis, glutamine (+ PRPP) => UMP (module M00051, partly present)
1) L-Glutamine => Carbamoyl phosphate. 2 ATP + L-Glutamine + HCO3- + H2O <=> 2 ADP + Orthophosphate + L-Glutamate + Carbamoyl phosphate (R00575, EC 6.3.5.5). Catalysed by carbamoyl-phosphate synthase large subunit: carB (ACN3XK_39005), carB (ACN3XK_40775); carbamoyl-phosphate synthase small subunit: carA (ACN3XK_39010), carA (ACN3XK_40780).
2) Carbamoyl phosphate => N-Carbamoyl-L-aspartate. Carbamoyl phosphate + L-Aspartate <=> Orthophosphate + N-Carbamoyl-L-aspartate (R01397, EC 2.1.3.2). Catalysed by aspartate carbamoyltransferase catalytic subunit: ACN3XK_39020, ACN3XK_40790.
3) N-Carbamoyl-L-aspartate => (S)-Dihydroorotate. (S)-Dihydroorotate + H2O <=> N-Carbamoyl-L-aspartate (R01993, EC 3.5.2.3). Catalysed by dihydroorotase: ACN3XK_39015, ACN3XK_40785, ACN3XK_61850, ACN3XK_62310.
4) (S)-Dihydroorotate => Orotate. (S)-Dihydroorotate + Quinone <=> Orotate + Hydroquinone (R01868, EC 1.3.5.2). Catalysed by dihydroorotate dehydrogenase: ACN3XK_03855, ACN3XK_04150. Alternatively: (S)-Dihydroorotate + NAD+ <=> Orotate + H+ + NADH (R01869, EC 1.3.1.14). Catalysed by dihydroorotate dehydrogenase (NAD+) catalytic subunit: ACN3XK_38995, ACN3XK_40765.
5) Orotate + 5-Phospho-alpha-D-ribose 1-diphosphate => Orotidine 5'-phosphate. Orotidine 5'-phosphate + Diphosphate <=> Orotate + 5-Phospho-alpha-D-ribose 1-diphosphate (R01870, EC 2.4.2.10). Catalysed by orotate phosphoribosyltransferase: pyrE (ACN3XK_01970), pyrE (ACN3XK_02280).
6) Orotidine 5'-phosphate => UMP. Orotidine 5'-phosphate <=> UMP + CO2 (R00965, EC 4.1.1.23). Catalysed by orotidine-5'-phosphate decarboxylase: pyrF (ACN3XK_38990), pyrF (ACN3XK_40760).

NAD biosynthesis, tryptophan => quinolinate => NAD (module M00912, partly present)
1) L-Tryptophan => L-Formylkynurenine. L-Tryptophan + Oxygen <=> L-Formylkynurenine (R00678, EC 1.13.11.11). Catalysed by tryptophan 2,3-dioxygenase: ACN3XK_32160, ACN3XK_33305, ACN3XK_66315.
2) L-Formylkynurenine => L-Kynurenine. Reaction R01959. No gene is listed for this step.
3) L-Kynurenine => 3-Hydroxy-L-kynurenine. L-Kynurenine + Oxygen + NADPH + H+ <=> 3-Hydroxy-L-kynurenine + NADP+ + H2O (R01960, EC 1.14.13.9). Catalysed by kynurenine 3-monooxygenase: ACN3XK_32165, ACN3XK_33310.
4) 3-Hydroxy-L-kynurenine => 3-Hydroxyanthranilate. 3-Hydroxy-L-kynurenine + H2O <=> 3-Hydroxyanthranilate + L-Alanine (R02668, EC 3.7.1.3). Catalysed by kynureninase: kynU (ACN3XK_34570), kynU (ACN3XK_35175).
5) 3-Hydroxyanthranilate => 2-Amino-3-carboxymuconate semialdehyde. 3-Hydroxyanthranilate + Oxygen <=> 2-Amino-3-carboxymuconate semialdehyde (R02665, EC 1.13.11.6). Catalysed by 3-hydroxyanthranilate 3,4-dioxygenase: ACN3XK_34580, ACN3XK_35185.
6) 2-Amino-3-carboxymuconate semialdehyde => Quinolinate. Quinolinate + H2O <=> 2-Amino-3-carboxymuconate semialdehyde (R04293). Non-enzymatic.
7) Quinolinate => Nicotinate D-ribonucleotide. Reaction R03348 (nadC), as in step 3 of module M00115.
8) Nicotinate D-ribonucleotide => Deamino-NAD+. Reaction R03005 (nadD), as in step 4 of module M00115.
9) Deamino-NAD+ => NAD+. Reaction R00257 (ACN3XK_41370, ACN3XK_42920), as in step 5 of module M00115.

Thiamine biosynthesis, prokaryotes, AIR (+ DXP/glycine) => TMP/TPP (module M00895, partly present)
1) Sulfur-carrier protein => Adenylyl-[sulfur-carrier protein]. Reaction R07459. No gene is listed for this step.
2) Adenylyl-[sulfur-carrier protein] => Thiocarboxy-[sulfur-carrier protein]. [Enzyme]-S-sulfanylcysteine + Adenylyl-[sulfur-carrier protein] + Reduced acceptor <=> AMP + Thiocarboxy-[sulfur-carrier protein] + [Enzyme]-cysteine + Acceptor (R07461, EC 2.8.1.4). Catalysed by tRNA uracil 4-sulfurtransferase: thiI (ACN3XK_39200), thiI (ACN3XK_40955).
3) New starting compound: Glycine => Iminoglycine. Glycine + Oxygen <=> Iminoglycine + Hydrogen peroxide (R07463, EC 1.4.3.19). Catalysed by glycine oxidase: thiO (ACN3XK_39125), thiO (ACN3XK_40895).
4) 1-Deoxy-D-xylulose 5-phosphate + Iminoglycine + Thiocarboxy-[sulfur-carrier protein] => 2-[(2R,5Z)-2-Carboxy-4-methylthiazol-5(2H)-ylidene]ethyl phosphate. 1-Deoxy-D-xylulose 5-phosphate + Iminoglycine + Thiocarboxy-[sulfur-carrier protein] <=> 2-[(2R,5Z)-2-Carboxy-4-methylthiazol-5(2H)-ylidene]ethyl phosphate + Sulfur-carrier protein + 2 H2O (R10247, EC 2.8.1.10). Catalysed by thiazole synthase: ACN3XK_39135, ACN3XK_40905.
5) 2-[(2R,5Z)-2-Carboxy-4-methylthiazol-5(2H)-ylidene]ethyl phosphate => 2-(2-Carboxy-4-methylthiazol-5-yl)ethyl phosphate. Reaction R09977. No gene is listed for this step.
6) New starting compound: Aminoimidazole ribotide => 4-Amino-2-methyl-5-(phosphooxymethyl)pyrimidine. Aminoimidazole ribotide + S-Adenosyl-L-methionine <=> 4-Amino-2-methyl-5-(phosphooxymethyl)pyrimidine + 5'-Deoxyadenosine + L-Methionine + Formate + CO (R03472, EC 4.1.99.17). Catalysed by phosphomethylpyrimidine synthase: thiC (ACN3XK_29150), thiC (ACN3XK_30115).
7) 4-Amino-2-methyl-5-(phosphooxymethyl)pyrimidine => 4-Amino-5-hydroxymethyl-2-methylpyrimidine diphosphate. ATP + 4-Amino-2-methyl-5-(phosphooxymethyl)pyrimidine <=> ADP + 4-Amino-5-hydroxymethyl-2-methylpyrimidine diphosphate (R04509, EC 2.7.4.7). Catalysed by hydroxymethylpyrimidine/phosphomethylpyrimidine kinase: thiD (ACN3XK_44705), thiD (ACN3XK_45595).
8) 4-Amino-5-hydroxymethyl-2-methylpyrimidine diphosphate + 2-(2-Carboxy-4-methylthiazol-5-yl)ethyl phosphate => Thiamin monophosphate. 4-Amino-5-hydroxymethyl-2-methylpyrimidine diphosphate + 2-(2-Carboxy-4-methylthiazol-5-yl)ethyl phosphate <=> Thiamin monophosphate + Diphosphate + CO2 (R10712, EC 2.5.1.3). Catalysed by thiamine-phosphate pyrophosphorylase: thiE (ACN3XK_39110), thiE (ACN3XK_40880).
9) Thiamin monophosphate => Thiamin diphosphate. ATP + Thiamin monophosphate <=> ADP + Thiamin diphosphate (R00617, EC 2.7.4.16). Catalysed by thiamine-monophosphate kinase: ACN3XK_44715, ACN3XK_45605.

Molybdenum cofactor biosynthesis, GTP => molybdenum cofactor (module M00880, partly present)
1) GTP => (8S)-3',8-Cyclo-7,8-dihydroguanosine 5'-triphosphate. GTP + S-Adenosyl-L-methionine + Reduced acceptor <=> (8S)-3',8-Cyclo-7,8-dihydroguanosine 5'-triphosphate + 5'-Deoxyadenosine + L-Methionine + Acceptor (R09394, EC 4.1.99.22). Catalysed by GTP 3',8-cyclase: moaA (ACN3XK_32190), moaA (ACN3XK_33335).
2) (8S)-3',8-Cyclo-7,8-dihydroguanosine 5'-triphosphate => Precursor Z. (8S)-3',8-Cyclo-7,8-dihydroguanosine 5'-triphosphate + H2O <=> Precursor Z + Diphosphate (R11372, EC 4.6.1.17). Catalysed by cyclic pyranopterin monophosphate synthase: moaC (ACN3XK_53365), moaC (ACN3XK_54605).
3) Precursor Z => Molybdopterin. Precursor Z + 2 Thiocarboxy-[sulfur-carrier protein] <=> Molybdopterin + 2 Sulfur-carrier protein (R09395, EC 2.8.1.12). Catalysed by molybdopterin synthase catalytic subunit: ACN3XK_48255, ACN3XK_48835.
4) Molybdopterin => Adenylated molybdopterin. Reaction R09726. No gene is listed for this step.
5) Adenylated molybdopterin => Molybdoenzyme molybdenum cofactor. Adenylated molybdopterin + Molybdate <=> Molybdoenzyme molybdenum cofactor + AMP + H2O (R09735, EC 2.10.1.1). Catalysed by molybdopterin molybdotransferase: glp (ACN3XK_53370), glp (ACN3XK_54610).

C1-unit interconversion, prokaryotes (module M00140, partly present)
1) Tetrahydrofolate => 5,10-Methylenetetrahydrofolate. 5,10-Methylenetetrahydrofolate + Glycine + H2O <=> Tetrahydrofolate + L-Serine (R00945, EC 2.1.2.1). Catalysed by glycine hydroxymethyltransferase: glyA (ACN3XK_32610), glyA (ACN3XK_33790), glyA (ACN3XK_51020), glyA (ACN3XK_51955).
2) 5,10-Methylenetetrahydrofolate <=> 5,10-Methenyltetrahydrofolate. 5,10-Methylenetetrahydrofolate + NADP+ <=> 5,10-Methenyltetrahydrofolate + NADPH (R01220, EC 1.5.1.5). Catalysed by methylenetetrahydrofolate dehydrogenase (NADP+) / methenyltetrahydrofolate cyclohydrolase: ACN3XK_56295, ACN3XK_56860.
3) 5,10-Methenyltetrahydrofolate <=> 10-Formyltetrahydrofolate. 5,10-Methenyltetrahydrofolate + H2O <=> 10-Formyltetrahydrofolate + H+ (R01655, EC 3.5.4.9). Catalysed by methylenetetrahydrofolate dehydrogenase (NADP+) / methenyltetrahydrofolate cyclohydrolase: ACN3XK_56295, ACN3XK_56860.
4) 10-Formyltetrahydrofolate => Tetrahydrofolate. Reaction R00943. No gene is listed for this step.

Further reactions
  Cobalt-sirohydrochlorin => Cobalt-factor III. Cobalt-sirohydrochlorin + S-Adenosyl-L-methionine <=> Cobalt-factor III + S-Adenosyl-L-homocysteine (R05808, EC 2.1.1.151). Catalysed by precorrin-2 C20-methyltransferase / precorrin-3B C17-methyltransferase: cobJ.
  Cobalt-precorrin 4 => Cobalt-precorrin 5A. Cobalt-precorrin 4 + S-Adenosyl-L-methionine <=> Cobalt-precorrin 5A + S-Adenosyl-L-homocysteine (R05810, EC 2.1.1.271). Catalysed by precorrin-4/cobalt-precorrin-4 C11-methyltransferase: cobM.
  Cobalt-precorrin 6 => Cobalt-dihydro-precorrin 6. Cobalt-precorrin 6 + NADH + H+ <=> Cobalt-dihydro-precorrin 6 + NAD+ (R05812, EC 1.3.1.106). Catalysed by precorrin-6A/cobalt-precorrin-6A reductase: ACN3XK_73895.
  Cobalt-dihydro-precorrin 6 => Cobalt-precorrin 7. Cobalt-dihydro-precorrin 6 + S-Adenosyl-L-methionine <=> Cobalt-precorrin 7 + S-Adenosyl-L-homocysteine + CO2 (R07774, EC 2.1.1.196). Catalysed by precorrin-6B C5,15-methyltransferase / cobalt-precorrin-6B C5,C15-methyltransferase: ACN3XK_16110, ACN3XK_16670, cbiE.
  Cobalt-precorrin 7 => Cobalt-precorrin 8. Cobalt-precorrin 7 + S-Adenosyl-L-methionine <=> Cobalt-precorrin 8 + S-Adenosyl-L-homocysteine (R07775, EC 2.1.1.289). Catalysed by precorrin-6B C5,15-methyltransferase / cobalt-precorrin-6B C5,C15-methyltransferase: ACN3XK_16110, ACN3XK_16670, cbiE.
  Cobalt-precorrin 8 <=> Cobyrinate (R05814, EC 5.4.99.60). Catalysed by precorrin-8X/cobalt-precorrin-8 methylmutase: ACN3XK_16115, ACN3XK_16675, ACN3XK_73885.
  Cobyrinate => Cob(II)yrinate a,c diamide. Cobyrinate + 2 L-Glutamine + 2 ATP + 2 H2O <=> Cob(II)yrinate a,c diamide + 2 L-Glutamate + 2 ADP + 2 Orthophosphate (R05815, EC 6.3.5.11). Catalysed by cobyrinic acid a,c-diamide synthase: ACN3XK_16095, ACN3XK_16655, ACN3XK_73865.
  Malonyl-[acp] methyl ester => 3-Ketoglutaryl-[acp] methyl ester. Malonyl-[acp] methyl ester + Malonyl-[acyl-carrier protein] <=> 3-Ketoglutaryl-[acp] methyl ester + CO2 + Acyl-carrier protein (R10115, EC 2.3.1.179, 2.3.1.41). Catalysed by 3-oxoacyl-[acyl-carrier-protein] synthase I: ACN3XK_03080; 3-oxoacyl-[acyl-carrier-protein] synthase II: ACN3XK_18955, ACN3XK_21335, ACN3XK_67635, ACN3XK_67640.
  3-Ketoglutaryl-[acp] methyl ester => 3-Hydroxyglutaryl-[acp] methyl ester. 3-Ketoglutaryl-[acp] methyl ester + NADPH + H+ <=> 3-Hydroxyglutaryl-[acp] methyl ester + NADP+ (R10116, EC 1.1.1.100). Catalysed by 3-oxoacyl-[acyl-carrier protein] reductase: ACN3XK_03060, ACN3XK_03070, ACN3XK_25580, ACN3XK_26020, ACN3XK_32100, fabG (ACN3XK_32135), ACN3XK_33245, fabG (ACN3XK_33280), ACN3XK_36105, fabG (ACN3XK_67615), ACN3XK_67905, ACN3XK_68885, ACN3XK_69150, ACN3XK_71200, ACN3XK_72465, ACN3XK_73345.
  Glutaryl-[acp] methyl ester => 3-Ketopimeloyl-[acp] methyl ester. Glutaryl-[acp] methyl ester + Malonyl-[acyl-carrier protein] <=> 3-Ketopimeloyl-[acp] methyl ester + CO2 + Acyl-carrier protein (R10119, EC 2.3.1.179, 2.3.1.41). Catalysed by 3-oxoacyl-[acyl-carrier-protein] synthase I: ACN3XK_03080; 3-oxoacyl-[acyl-carrier-protein] synthase II: ACN3XK_18955, ACN3XK_21335, ACN3XK_67635, ACN3XK_67640.
  3-Ketopimeloyl-[acp] methyl ester => 3-Hydroxypimeloyl-[acp] methyl ester. 3-Ketopimeloyl-[acp] methyl ester + NADPH + H+ <=> 3-Hydroxypimeloyl-[acp] methyl ester + NADP+ (R10120, EC 1.1.1.100). Catalysed by 3-oxoacyl-[acyl-carrier protein] reductase: ACN3XK_03060, ACN3XK_03070, ACN3XK_25580, ACN3XK_26020, ACN3XK_32100, fabG, ACN3XK_33245, ACN3XK_36105, ACN3XK_67905, ACN3XK_68885, ACN3XK_69150, ACN3XK_71200, ACN3XK_72465, ACN3XK_73345.
  2-Methoxy-6-all-trans-polyprenyl-1,4-benzoquinol => 5-Methoxy-2-methyl-3-(all-trans-polyprenyl)benzene-1,4-diol. S-Adenosyl-L-methionine + 2-Methoxy-6-all-trans-polyprenyl-1,4-benzoquinol <=> S-Adenosyl-L-homocysteine + 5-Methoxy-2-methyl-3-(all-trans-polyprenyl)benzene-1,4-diol (R09737, EC 2.1.1.201). Catalysed by demethylmenaquinone methyltransferase / 2-methoxy-6-polyprenyl-1,4-benzoquinol methylase: ACN3XK_58735, ACN3XK_59565.
  D-Fructose 6-phosphate => D-Mannose 6-phosphate. D-Mannose 6-phosphate <=> D-Fructose 6-phosphate (R00772, EC 5.3.1.8). Catalysed by mannose-6-phosphate isomerase: manA (ACN3XK_19675), manA (ACN3XK_21935).
  D-Mannose 1-phosphate => GDP-mannose. GTP + D-Mannose 1-phosphate <=> Diphosphate + GDP-mannose (R00885, EC 2.7.7.13). Catalysed by mannose-1-phosphate guanylyltransferase: ACN3XK_54060, ACN3XK_55460.
  7,8-Dihydroneopterin => 6-(Hydroxymethyl)-7,8-dihydropterin. 7,8-Dihydroneopterin <=> Glycolaldehyde + 6-(Hydroxymethyl)-7,8-dihydropterin (R03504, EC 4.1.2.25). Catalysed by 7,8-dihydroneopterin aldolase/epimerase/oxygenase: folB (ACN3XK_59230), folB (ACN3XK_60020).
  6-(Hydroxymethyl)-7,8-dihydropterin => Dihydropteroate. 6-(Hydroxymethyl)-7,8-dihydropterin + 4-Aminobenzoate <=> Dihydropteroate + H2O (R03066, EC 2.5.1.15). Catalysed by dihydropteroate synthase: folP (ACN3XK_27540), folP (ACN3XK_59240), folP (ACN3XK_60030).
  6-Hydroxymethyl-7,8-dihydropterin diphosphate => Dihydropteroate. 6-Hydroxymethyl-7,8-dihydropterin diphosphate + 4-Aminobenzoate <=> Diphosphate + Dihydropteroate (R03067, EC 2.5.1.15). Catalysed by dihydropteroate synthase: folP.
  Dihydropteroate => Dihydrofolate. ATP + Dihydropteroate + L-Glutamate <=> ADP + Orthophosphate + Dihydrofolate (R02237, EC 6.3.2.12, 6.3.2.17). Catalysed by dihydrofolate synthase / folylpolyglutamate synthase: ACN3XK_17645, ACN3XK_17650, ACN3XK_18265, ACN3XK_18270.
  D-Glucose 1-phosphate => UDP-glucose. UTP + D-Glucose 1-phosphate <=> Diphosphate + UDP-glucose (R00289, EC 2.7.7.9). Catalysed by UTP--glucose-1-phosphate uridylyltransferase: galU (ACN3XK_53375), galU (ACN3XK_54615).
  UDP-glucose => UDP-glucuronate. UDP-glucose + H2O + 2 NAD+ <=> UDP-glucuronate + 2 NADH + 2 H+ (R00286, EC 1.1.1.22). Catalysed by UDPglucose 6-dehydrogenase: ACN3XK_03370, ACN3XK_03615, ACN3XK_54320, ACN3XK_55700, ACN3XK_73110.
  2-Oxo-3-hydroxy-4-phosphobutanoate <=> O-Phospho-4-hydroxy-L-threonine. O-Phospho-4-hydroxy-L-threonine + 2-Oxoglutarate <=> 2-Oxo-3-hydroxy-4-phosphobutanoate + L-Glutamate (R05085, EC 2.6.1.52). Catalysed by phosphoserine aminotransferase: serC (ACN3XK_09535), serC (ACN3XK_10285).
  Pyridoxine phosphate => Pyridoxal phosphate. Pyridoxine phosphate + Oxygen <=> Hydrogen peroxide + Pyridoxal phosphate (R00278, EC 1.4.3.5). Catalysed by pyridoxamine 5'-phosphate oxidase: pdxH (ACN3XK_09555), pdxH (ACN3XK_10305).
  (2S)-2-Phospholactate => (2S)-Lactyl-2-diphospho-5'-guanosine. (2S)-2-Phospholactate + GTP <=> (2S)-Lactyl-2-diphospho-5'-guanosine + Diphosphate (R09397, EC 2.7.7.68). Catalysed by 2-phospho-L-lactate/phosphoenolpyruvate guanylyltransferase: cofC (ACN3XK_44830), cofC (ACN3XK_45725).
  (2S)-Lactyl-2-diphospho-5'-guanosine + 7,8-Didemethyl-8-hydroxy-5-deazariboflavin => Coenzyme F420-0. 7,8-Didemethyl-8-hydroxy-5-deazariboflavin + (2S)-Lactyl-2-diphospho-5'-guanosine <=> Coenzyme F420-0 + GMP (R09398, EC 2.7.8.28). Catalysed by LPPG:FO 2-phospho-L-lactate transferase: cofD (ACN3XK_54035), cofD (ACN3XK_55425).
  6-Amino-6-deoxyfutalosine => Futalosine. 6-Amino-6-deoxyfutalosine + H2O <=> Futalosine + Ammonia (R10695, EC 3.5.4.40). Catalysed by aminodeoxyfutalosine deaminase: add (ACN3XK_28765), add (ACN3XK_29675).
  3-Sulfopyruvate => Sulfoacetaldehyde. 3-Sulfopyruvate <=> Sulfoacetaldehyde + CO2 (R05774, EC 4.1.1.79). Catalysed by sulfopyruvate decarboxylase subunit alpha: ACN3XK_00730, ACN3XK_01375.
  3-Aminopropanal => beta-Alanine. 3-Aminopropanal + NAD+ + H2O <=> beta-Alanine + NADH + H+ (R00904, EC 1.2.1.3). Catalysed by aldehyde dehydrogenase (NAD+): ACN3XK_06310, ACN3XK_20860, ACN3XK_23010, ACN3XK_39050, ACN3XK_40820, ACN3XK_44790, ACN3XK_45680, ACN3XK_53855, ACN3XK_55240, ACN3XK_61900, ACN3XK_62360, ACN3XK_69610.
  8-Amino-7-(carboxyamino)nonanoate => Dethiobiotin. 8-Amino-7-(carboxyamino)nonanoate + ATP <=> Dethiobiotin + ADP + Orthophosphate (R12934, EC 6.3.3.3). Catalysed by dethiobiotin synthetase: bioD.
  L-Glutamate => gamma-L-Glutamyl-L-cysteine. ATP + L-Glutamate + L-Cysteine <=> ADP + Orthophosphate + gamma-L-Glutamyl-L-cysteine (R00894, EC 6.3.2.2). Catalysed by glutamate---cysteine ligase: egtA (ACN3XK_46475), egtA (ACN3XK_47235).
  D-Ribose 5-phosphate + D-Glyceraldehyde 3-phosphate + L-Glutamine => Pyridoxal phosphate. D-Ribose 5-phosphate + D-Glyceraldehyde 3-phosphate + L-Glutamine <=> Pyridoxal phosphate + L-Glutamate + 3 H2O + Orthophosphate (R10089, EC 4.3.3.6). Catalysed by pyridoxal 5'-phosphate synthase pdxS subunit: pdxS (ACN3XK_34455), pdxS (ACN3XK_35070); pyridoxal 5'-phosphate synthase pdxT subunit: pdxT (ACN3XK_34445), pdxT (ACN3XK_35060).
  7,8-Dihydroneopterin 3'-triphosphate => 7,8-Dihydroneopterin. 7,8-Dihydroneopterin 3'-triphosphate + 3 H2O <=> 7,8-Dihydroneopterin + 3 Orthophosphate (R04620, EC 3.1.3.1). Catalysed by alkaline phosphatase D: ACN3XK_22605, ACN3XK_56995.
  Chorismate => 4-Amino-4-deoxychorismate. Chorismate + L-Glutamine <=> 4-Amino-4-deoxychorismate + L-Glutamate (R01716, EC 2.6.1.85). Catalysed by para-aminobenzoate synthetase: pabB (ACN3XK_49215), pabB (ACN3XK_49340).
  Phylloquinone => Phylloquinol. Phylloquinone + NADH + H+ <=> Phylloquinol + NAD+ (R03816, EC 1.6.5.2). Catalysed by NAD(P)H dehydrogenase (quinone): ACN3XK_30365, ACN3XK_55330; NAD(P)H dehydrogenase (quinone): wrbA (ACN3XK_26250); NAD(P)H dehydrogenase (quinone): ACN3XK_49205, ACN3XK_49320, ACN3XK_71525.
  Heme => Heme O. Heme + H2O + trans,trans-Farnesyl diphosphate <=> Heme O + Diphosphate (R07411, EC 2.5.1.141). Catalysed by heme o synthase: ACN3XK_32475, ACN3XK_33635.
  Heme O => Heme A. Heme O + H2O + 2 Acceptor <=> Heme A + 2 Reduced acceptor (R07412, EC 1.17.99.9). Catalysed by heme a synthase: ACN3XK_32465, ACN3XK_33625.
  GTP => 7,8-Dihydroneopterin 3'-triphosphate. GTP + H2O <=> 7,8-Dihydroneopterin 3'-triphosphate + Formate (R00424, EC 3.5.4.16). Catalysed by GTP cyclohydrolase IA: folE (ACN3XK_59245), folE (ACN3XK_60035).
  4-Methyl-5-(2-phosphooxyethyl)thiazole + 4-Amino-5-hydroxymethyl-2-methylpyrimidine diphosphate => Thiamin monophosphate. 4-Amino-5-hydroxymethyl-2-methylpyrimidine diphosphate + 4-Methyl-5-(2-phosphooxyethyl)thiazole <=> Diphosphate + Thiamin monophosphate (R03223, EC 2.5.1.3). Catalysed by thiamine-phosphate pyrophosphorylase: thiE.
  Menaquinone => Menaquinol. Menaquinone + H+ + NADH <=> Menaquinol + NAD+ (R02964, EC 1.6.5.2). Catalysed by NAD(P)H dehydrogenase (quinone): ACN3XK_30365, ACN3XK_55330; NAD(P)H dehydrogenase (quinone): wrbA; NAD(P)H dehydrogenase (quinone): ACN3XK_49205, ACN3XK_49320, ACN3XK_71525.
  6-Hydroxymethyl-7,8-dihydropterin diphosphate => N-[(7,8-Dihydropterin-6-yl)methyl]-4-(beta-D-ribofuranosyl)aniline 5'-phosphate. 6-Hydroxymethyl-7,8-dihydropterin diphosphate + 4-(beta-D-Ribofuranosyl)aniline 5'-phosphate <=> N-[(7,8-Dihydropterin-6-yl)methyl]-4-(beta-D-ribofuranosyl)aniline 5'-phosphate + Diphosphate (R10339, EC 2.5.1.105). Catalysed by 7,8-dihydropterin-6-yl-methyl-4-(beta-D-ribofuranosyl)aminobenzene 5'-phosphate synthase: ACN3XK_61680, ACN3XK_62160, ACN3XK_67295.
  Tetrahydrofolate <=> THF-L-glutamate. ATP + Tetrahydrofolate + L-Glutamate <=> ADP + Orthophosphate + THF-L-glutamate (R00942, EC 6.3.2.17). Catalysed by dihydrofolate synthase / folylpolyglutamate synthase: ACN3XK_17645, ACN3XK_17650, ACN3XK_18265, ACN3XK_18270.
  4-Amino-5-hydroxymethyl-2-methylpyrimidine => 4-Amino-2-methyl-5-(phosphooxymethyl)pyrimidine. ATP + 4-Amino-5-hydroxymethyl-2-methylpyrimidine <=> ADP + 4-Amino-2-methyl-5-(phosphooxymethyl)pyrimidine (R03471, EC 2.7.1.49). Catalysed by hydroxymethylpyrimidine/phosphomethylpyrimidine kinase: thiD.
  Enzyme N6-(dihydrolipoyl)lysine <=> Enzyme N6-(lipoyl)lysine. Enzyme N6-(dihydrolipoyl)lysine + NAD+ <=> Enzyme N6-(lipoyl)lysine + NADH + H+ (R07618, EC 1.8.1.4). Catalysed by dihydrolipoyl dehydrogenase: lpdA (ACN3XK_39485), lpdA (ACN3XK_41245), lpdA (ACN3XK_50035), lpdA (ACN3XK_50740).
  L-Methionine => S-Adenosyl-L-methionine. Orthophosphate + Diphosphate + S-Adenosyl-L-methionine <=> ATP + L-Methionine + H2O (R00177, EC 2.5.1.6). Catalysed by S-adenosylmethionine synthetase: metK (ACN3XK_38965), metK (ACN3XK_40735).
  Nicotinamide => Nicotinate. Nicotinamide + H2O <=> Nicotinate + Ammonia (R01268, EC 3.5.1.19). Catalysed by nicotinamidase/pyrazinamidase: ACN3XK_51265, ACN3XK_52155.
  Nicotinate => Nicotinate D-ribonucleotide. Nicotinate D-ribonucleotide + Diphosphate + ADP + Orthophosphate <=> Nicotinate + 5-Phospho-alpha-D-ribose 1-diphosphate + ATP + H2O + H+ (R01724, EC 6.3.4.21). Catalysed by nicotinate phosphoribosyltransferase: ACN3XK_51260, ACN3XK_52150.
  Cob(I)alamin => Cobamide coenzyme. ATP + Cob(I)alamin <=> Triphosphate + Cobamide coenzyme (R01492, EC 2.5.1.17). Catalysed by cob(I)alamin adenosyltransferase: ACN3XK_51455, ACN3XK_52345; cob(I)alamin adenosyltransferase: cobO.
  3-(4-Hydroxyphenyl)pyruvate => Homogentisate. 3-(4-Hydroxyphenyl)pyruvate + Oxygen <=> Homogentisate + CO2 (R02521, EC 1.13.11.27). Catalysed by 4-hydroxyphenylpyruvate dioxygenase: hppD (ACN3XK_11845), hppD (ACN3XK_12900).
  L-Cysteine => [Enzyme]-S-sulfanylcysteine. [Enzyme]-cysteine + L-Cysteine <=> [Enzyme]-S-sulfanylcysteine + L-Alanine (R07460, EC 2.8.1.7). Catalysed by cysteine desulfurase: ACN3XK_39395, ACN3XK_41155, ACN3XK_45170, ACN3XK_46135, ACN3XK_74280.
  Octanoic acid => [Lipoyl-carrier protein E2]-N6-octanoyl-L-lysine. ATP + Octanoic acid + Lipoyl-carrier protein E2 <=> [Lipoyl-carrier protein E2]-N6-octanoyl-L-lysine + AMP + Diphosphate (R12429, EC 6.3.1.20). Catalysed by lipoate---protein ligase: ACN3XK_17975, ACN3XK_18615.
  THF-polyglutamate <=> THF-polyglutamate. ATP + THF-polyglutamate(n) + L-Glutamate <=> ADP + Orthophosphate + THF-polyglutamate(n+1) (R04241, EC 6.3.2.17). Catalysed by dihydrofolate synthase / folylpolyglutamate synthase: ACN3XK_17645, ACN3XK_17650, ACN3XK_18265, ACN3XK_18270.

Other genes on the map
  folK (ACN3XK_59225): (GenBank) 2-amino-4-hydroxy-6-hydroxymethyldihydropteridine diphosphokinase [K00950; EC 2.7.6.3]
  folK (ACN3XK_60015): (GenBank) 2-amino-4-hydroxy-6-hydroxymethyldihydropteridine diphosphokinase [K00950; EC 2.7.6.3]

Modules complete in this genome
  Adenine ribonucleotide biosynthesis, IMP => ADP,ATP (M00049)
  Pyrimidine ribonucleotide biosynthesis, UMP => UDP/UTP,CDP/CTP (M00052)
  NAD biosynthesis, aspartate => quinolinate => NAD (M00115)
  Pantothenate biosynthesis, valine/L-aspartate => pantothenate (M00119)
  Coenzyme A biosynthesis, pantothenate => CoA (M00120)
  Heme biosynthesis, plants and bacteria, glutamate => heme (M00121)
  Cobalamin biosynthesis, cobyrinate a,c-diamide => cobalamin (M00122)
  Biotin biosynthesis, pimeloyl-ACP/CoA => biotin (M00123)
  Siroheme biosynthesis, glutamyl-tRNA => siroheme (M00846)
  Lipoic acid biosynthesis, plants and bacteria, octanoyl-ACP => dihydrolipoyl-E2/H (M00881)
  Heme biosynthesis, bacteria, glutamyl-tRNA => coproporphyrin III => heme (M00926)
  Pyridoxal phosphate biosynthesis, R5P + glyceraldehyde-3P + glutamine => pyridoxal-P (M00916)
